De Novo Triacylglycerol Biosynthesis TG(18:3(9Z,12Z,15Z)/18:4(6Z,9Z,12Z,15Z)/18:3(9Z,12Z,15Z)) (SMP0174225, PW175894)

Organism: Rattus norvegicus
Category: Metabolite Pathway / Metabolic
Propagated by homology from SMP0025738

Summary:
A triglyceride (TG, triacylglycerol, TAG, or triacylglyceride) is an ester derived from glycerol and three fatty acids. Triglycerides are the main constituents of body fat in humans and other animals, as well as vegetable fat. They are also present in the blood to enable the bidirectional transference of adipose fat and blood glucose from the liver, and are a major component of human skin oils. (Wikipedia) De novo biosynthesis of triglycerides is also known as the phosphatidic acid pathway, and it is mainly associated with the liver and adipose tissue. All membrane-localized enzymes are coloured dark green in the image. First, dihydroxyacetone phosphate (or glycerone phosphate) from glycolysis is used by the cytosolic enzyme glycerol-3-phosphate dehydrogenase [NAD(+)] to synthesize sn-glycerol 3-phosphate. Second, the mitochondrial outer membrane enzyme glycerol-3-phosphate acyltransferase esterifies an acyl-group to the sn-1 position of sn-glycerol 3-phosphate to form 1-acyl-sn-glycerol 3-phosphate (lysophosphatidic acid or LPA). The next three steps are localized to the endoplasmic reticulum membrane. The enzyme 1-acyl-sn-glycerol-3-phosphate acyltransferase converts LPA into phosphatidic acid (1,2-diacyl-sn-glycerol 3-phosphate) by esterifying an acyl-group to the sn-2 position of the glycerol backbone. Next, magnesium-dependent phosphatidate phosphatase catalyzes the conversion of phosphatidic acid into diacylglycerol. Last, the enzyme diacylglycerol O-acyltransferase synthesizes triacylglycerol from diacylglycerol and a fatty acyl-CoA.

Proteins:
Glycerol-3-phosphate dehydrogenase [NAD(+)], cytoplasmic (Gpd1, Q5I0F4)

Metabolites:
Coenzyme A; DG(18:3(9Z,12Z,15Z)/18:4(6Z,9Z,12Z,15Z)/0:0); Dihydroxyacetone phosphate; Glycerol 3-phosphate; Hydrogen Ion; LysoPA(18:3(9Z,12Z,15Z)/0:0); NAD; NADH; PA(18:3(9Z,12Z,15Z)/18:4(6Z,9Z,12Z,15Z)); Phosphate; Stearidonoyl-CoA; TG(18:3(9Z,12Z,15Z)/18:4(6Z,9Z,12Z,15Z)/18:3(9Z,12Z,15Z)); Water; α-Linolenoyl-CoA

Reactions among these elements:
1. Dihydroxyacetone phosphate + NADH => Glycerol 3-phosphate + NAD; catalyst: Glycerol-3-phosphate dehydrogenase [NAD(+)], cytoplasmic
2. α-Linolenoyl-CoA + Glycerol 3-phosphate => Coenzyme A + LysoPA(18:3(9Z,12Z,15Z)/0:0); catalyst: Glycerol-3-phosphate acyltransferase (Gpat2)
3. LysoPA(18:3(9Z,12Z,15Z)/0:0) + Stearidonoyl-CoA => Coenzyme A + PA(18:3(9Z,12Z,15Z)/18:4(6Z,9Z,12Z,15Z)); catalyst: 1-Acyl-sn-glycerol-3-phosphate acyltransferase
4. PA(18:3(9Z,12Z,15Z)/18:4(6Z,9Z,12Z,15Z)) + Water => DG(18:3(9Z,12Z,15Z)/18:4(6Z,9Z,12Z,15Z)/0:0) + Phosphate; catalyst: Phosphatidate phosphatase
5. DG(18:3(9Z,12Z,15Z)/18:4(6Z,9Z,12Z,15Z)/0:0) + α-Linolenoyl-CoA => TG(18:3(9Z,12Z,15Z)/18:4(6Z,9Z,12Z,15Z)/18:3(9Z,12Z,15Z)) + Coenzyme A; catalyst: Diacylglycerol O-acyltransferase

References:
PMID 15057822, PMID 22673903